# Cardiolipin Biosynthesis CL(a-13:0/a-21:0/i-22:0/i-15:0) (SMP0044907, PW045811)

Organism: Homo sapiens
Category: Disease

## Summary
Cardiolipin (CL) is an important component of the inner mitochondrial membrane where it constitutes about 20% of the total lipid composition. It is essential for the optimal function of numerous enzymes that are involved in mitochondrial energy metabolism. (Wikipedia) Cardiolipin biosynthesis occurs mainly in the mitochondria, but there also exists an alternative synthesis route for CDP-diacylglycerol that takes place in the endoplasmic reticulum. This second route may supplement this pathway. All membrane-localized enzymes are coloured dark green in the image. First, dihydroxyacetone phosphate (or glycerone phosphate) from glycolysis is used by the cytosolic enzyme glycerol-3-phosphate dehydrogenase [NAD(+)] to synthesize sn-glycerol 3-phosphate. Second, the mitochondrial outer membrane enzyme glycerol-3-phosphate acyltransferase esterifies an acyl-group to the sn-1 position of sn-glycerol 3-phosphate to form 1-acyl-sn-glycerol 3-phosphate (lysophosphatidic acid or LPA). Third, the enzyme 1-acyl-sn-glycerol-3-phosphate acyltransferase converts LPA into phosphatidic acid (PA or 1,2-diacyl-sn-glycerol 3-phosphate) by esterifying an acyl-group to the sn-2 position of the glycerol backbone. PA is then transferred to the inner mitochondrial membrane to continue cardiolipin synthesis. Fourth, magnesium-dependent phosphatidate cytidylyltransferase catalyzes the conversion of PA into CDP-diacylglycerol. Fifth, CDP-diacylglycerol--glycerol-3-phosphate 3-phosphatidyltransferase synthesizes phosphatidylglycerophosphate (PGP). Sixth, phosphatidylglycerophosphatase and protein-tyrosine phosphatase dephosphorylates PGP to form phosphatidylglycerol (PG). Last, cardiolipin synthase catalyzes the synthesis of cardiolipin by transferring a phosphatidyl group from a second CDP-diacylglycerol to PG. It requires a divalent metal cation cofactor. Newly synthesized cardiolipins undergo remodeling, a process carried out by the enzyme tafazzin. A mutated tafazzin gene disrupts this post-synthetic remodeling and causes Barth syndrome (BTHS), an X-linked human disease (PMID: 16973164). BTHS patients seem to lack acyl specificity and consequently, many potential cardiolipin species can exist (PMID: 16226238).

## Proteins
Phosphatidate cytidylyltransferase 2 (CDS2, O95674); Cardiolipin synthase (CRLS1, Q9UJA2); CDP-diacylglycerol--glycerol-3-phosphate 3-phosphatidyltransferase, mitochondrial (PGS1, Q32NB8); Glycerol-3-phosphate acyltransferase 1, mitochondrial (GPAM, Q9HCL2); Glycerol-3-phosphate dehydrogenase [NAD(+)], cytoplasmic (GPD1, P21695); Phosphatidylglycerophosphatase and protein-tyrosine phosphatase 1 (PTPMT1, Q8WUK0); 1-acyl-sn-glycerol-3-phosphate acyltransferase epsilon (AGPAT5, Q9NUQ2)

## Metabolites
Anteisoheneicosanoyl-CoA; Anteisotridecanoyl-CoA; CDP-DG(a-13:0/a-21:0); CDP-DG(i-22:0/i-15:0); CL(a-13:0/a-21:0/i-22:0/i-15:0); Coenzyme A; Cytidine monophosphate; Cytidine triphosphate; Dihydroxyacetone phosphate; Glycerol 3-phosphate; Hydrogen Ion; LPA(a-13:0/0:0); NAD; NADH; PA(a-13:0/a-21:0); PG(a-13:0/a-21:0); PGP(a-13:0/a-21:0); Phosphate; Pyrophosphate; Water

## Steps
1. NADH + Dihydroxyacetone phosphate + Hydrogen Ion => NAD + Glycerol 3-phosphate; catalysed by Glycerol-3-phosphate dehydrogenase [NAD(+)], cytoplasmic (GPD1)
2. Anteisotridecanoyl-CoA + Glycerol 3-phosphate => Coenzyme A + LPA(a-13:0/0:0); catalysed by Glycerol-3-phosphate acyltransferase 1, mitochondrial (GPAM)
3. Anteisoheneicosanoyl-CoA + LPA(a-13:0/0:0) => Coenzyme A + PA(a-13:0/a-21:0); catalysed by 1-acyl-sn-glycerol-3-phosphate acyltransferase epsilon (AGPAT5)
4. Cytidine triphosphate + PA(a-13:0/a-21:0) => CDP-DG(a-13:0/a-21:0) + Pyrophosphate; catalysed by Phosphatidate cytidylyltransferase 2 (CDS2); EC 2.7.7.41
5. CDP-DG(a-13:0/a-21:0) + Glycerol 3-phosphate => Cytidine monophosphate + PGP(a-13:0/a-21:0); catalysed by CDP-diacylglycerol--glycerol-3-phosphate 3-phosphatidyltransferase, mitochondrial (PGS1); EC 2.7.8.5
6. PGP(a-13:0/a-21:0) + Water => PG(a-13:0/a-21:0) + Phosphate; catalysed by Phosphatidylglycerophosphatase and protein-tyrosine phosphatase 1 (PTPMT1)
7. PG(a-13:0/a-21:0) + CDP-DG(i-22:0/i-15:0) => Cytidine monophosphate + CL(a-13:0/a-21:0/i-22:0/i-15:0); catalysed by Cardiolipin synthase (CRLS1)

## Linked pathways
Glycolysis via Dihydroxyacetone phosphate

## References
PMID 16678169, PMID 21173190, PMID 22409430, PMID 18238778, PMID 16460752, PMID 24549054, PMID 7772607, PMID 14702039, PMID 17974005